A KEGG organism pathway
Organism: Allobosea sp. NBC_00550 (Prokaryotes > Bacteria > Alphaproteobacteria > Allobosea)
Projected from a reference pathway through KEGG orthologs, so not all of it need apply to this organism.
Only part of this genome's gene assignments is listed here.

[Reactions]
* Propenoyl-CoA <=> 3-Hydroxypropionyl-CoA. 3-Hydroxypropionyl-CoA <=> Propenoyl-CoA + H2O (R03045, EC 4.2.1.17). Catalysed by 3-hydroxyacyl-CoA dehydrogenase / enoyl-CoA hydratase / 3-hydroxybutyryl-CoA epimerase: NWE53_25885.
* beta-Alanine <=> 3-Oxopropanoate. beta-Alanine + 2-Oxoglutarate <=> 3-Oxopropanoate + L-Glutamate (R00908, EC 2.6.1.19). Catalysed by 4-aminobutyrate aminotransferase / (S)-3-amino-2-methylpropionate transaminase / 5-aminovalerate transaminase: gabT (NWE53_05355).
* beta-Alanine => Pantothenate. ATP + (R)-Pantoate + beta-Alanine <=> AMP + Diphosphate + Pantothenate (R02473, EC 6.3.2.1). Catalysed by pantoate--beta-alanine ligase: panC (NWE53_07420).
* 5,6-Dihydrouracil <=> 3-Ureidopropionate. 5,6-Dihydrouracil + H2O <=> 3-Ureidopropionate (R02269, EC 3.5.2.2). Catalysed by dihydropyrimidinase: hydA (NWE53_04010), hydA (NWE53_13120), hydA (NWE53_17085).
* 3-Ureidopropionate <=> beta-Alanine. 3-Ureidopropionate + H2O <=> beta-Alanine + CO2 + Ammonia (R00905, EC 3.5.1.6). Catalysed by beta-ureidopropionase / N-carbamoyl-L-amino-acid hydrolase: NWE53_00295.

The pathway described above: beta-Alanine metabolism - Allobosea sp. NBC_00550
KEGG pathway bow00410
Class: Metabolism > Metabolism of other amino acids
